Valine, leucine, and isoleucine metabolism in Staphylococcus aureus M1064
Subsystem of AGORA2 Staphylococcus aureus M1064, a genome-scale metabolic model of Staphylococcus aureus M1064, version 2.01. It holds 33 reactions and 26 genes.

- 2-methylbutanoyl-CoA(4-) + dihydrolipoamide <-> S-(2-Methylbutanoyl)-dihydrolipoamide + CoA in the cytosol. (S)-2-methylbutanoyl-CoA:enzyme N6-(dihydrolipoyl)lysine S-(2-methylbutanoyl)transferase (EC 2.3.1.168), encoded by U5K_RS14840.
- dihydrolipoamide + Isovaleryl-CoA <-> S-(2-Methylbutanoyl)-dihydrolipoamide + CoA in the cytosol. 3-methylbutanoyl-CoA:enzyme N6-(dihydrolipoyl)lysine (EC 2.3.1.168), encoded by U5K_RS14840.
- 2-Methyl-1-hydroxybutyl-TPP + lipoamide <-> S-(2-Methylbutanoyl)-dihydrolipoamide + Thiamine diphosphate in the cytosol. LPAMMBT2 (EC 1.2.4.4), encoded by U5K_RS14845 and U5K_RS14850.
- 3-methyl-2-oxobutanoate + H+ + Thiamine diphosphate -> 2-Methyl-1-hydroxypropyl-TPP + CO2 in the cytosol. Branched-chain alpha-keto acid dehydrogenase, E1 component, beta subunit (EC 1.2.4.4), encoded by U5K_RS14850 and U5K_RS14845.
- 2-Methyl-1-hydroxypropyl-TPP + lipoamide <-> S-(2-Methylpropanoyl)-dihydrolipoamide + Thiamine diphosphate in the cytosol. LPAMMPT (EC 1.2.4.4), encoded by U5K_RS14850 and U5K_RS14845.
- dihydrolipoamide + isobutyryl-CoA(4-) <-> S-(2-Methylpropanoyl)-dihydrolipoamide + CoA in the cytosol. 2-methylpropanoyl-coa[c]:enzyme N6-(dihydrolipoyl)lysine (EC 2.3.1.168), encoded by U5K_RS14840.
- 3-methyl-2-oxopentanoate + H+ + Thiamine diphosphate -> 2-Methyl-1-hydroxybutyl-TPP + CO2 in the cytosol. 3 methyl 2 oxopentanoate decarboxylase (EC 1.2.4.4), encoded by U5K_RS14850 and U5K_RS14845.
- 4-methyl-2-oxopentanoate + H+ + Thiamine diphosphate -> 3-Methyl-1-hydroxybutyl-TPP + CO2 in the cytosol. 4-methyl-2-oxopentanoate decarboxylase (EC 1.2.4.4), encoded by U5K_RS14845 and U5K_RS14850.
- 3-Methyl-1-hydroxybutyl-TPP + lipoamide <-> S-(3-Methylbutanoyl)-dihydrolipoamide + Thiamine diphosphate in the cytosol. LPAMMBT (EC 1.2.4.4), encoded by U5K_RS14845 and U5K_RS14850.
- 2-Oxobutanoate + Hydroxy ethyl Thiamin diphosphate <-> (S)-2-Aceto-2-hydroxybutanoate + Thiamine diphosphate in the cytosol. (S)-2-Aceto-2-hydroxybutanoate pyruvate-lyase (carboxylating) (EC 2.2.1.6), encoded by 1158465.3.2664_6.peg or 1158465.3.2665_7.peg.
- (S)-2-Aceto-2-hydroxybutanoate <-> (R)-3-Hydroxy-3-methyl-2-oxopentanoate in the cytosol. (S)-2-Aceto-2-hydroxybutanoate isomerase (EC 1.1.1.86, 5.4.99.3), encoded by U5K_RS17790.
- (R)-2,3-Dihydroxy-3-methylpentanoate + NADP+ <-> (R)-3-Hydroxy-3-methyl-2-oxopentanoate + H+ + NADPH in the cytosol. (R)-2,3-Dihydroxy-3-methylpentanoate:NADP+ oxidoreductase (EC 1.1.1.86), encoded by U5K_RS17790.
- (S)-2-Aceto-2-hydroxybutanoate + H+ + NADPH <-> (R)-2,3-Dihydroxy-3-methylpentanoate + NADP+ in the cytosol. ketol-acid reductoisomerase (2-Acetolactate) (EC 1.1.1.86), encoded by 1158465.3.2666.peg.
- (R)-2,3-Dihydroxy-3-methylpentanoate -> 3-methyl-2-oxopentanoate + H2O in the cytosol. Dihydroxy-acid dehydratase (2,3-dihydroxy-3-methylpentanoate) (EC 4.2.1.9), encoded by 1158465.3.2663.peg.
- 2-Oxoglutarate + L-isoleucine <-> 3-methyl-2-oxopentanoate + L-glutamate in the cytosol. Isoleucine Transaminase (EC 2.6.1.42), encoded by 1158465.3.1085_18.peg.
- 2-Oxoglutarate + L-leucine <-> 4-methyl-2-oxopentanoate + L-glutamate in the cytosol. Leucine Transaminase (EC 2.6.1.42, 2.6.1.6, 2.6.1.67), encoded by 1158465.3.1085_18.peg.
- 2-Oxoglutarate + L-valine <-> 3-methyl-2-oxobutanoate + L-glutamate in the cytosol. Valine Transaminase (EC 2.6.1.42, 2.6.1.6), encoded by 1158465.3.1085_18.peg.
- 3-Carboxy-3-hydroxy-4-methylpentanoate + CoA + H+ <-> 3-methyl-2-oxobutanoate + Acetyl-CoA + H2O in the cytosol. 3-methyl-2-oxobutanoate synthase (EC 2.3.3.13, 4.1.3.12), encoded by 1158465.3.2667.peg.
- H+ + Pyruvate + Thiamine diphosphate -> CO2 + Hydroxy ethyl Thiamin diphosphate in the cytosol. pyruvatethiamin diphosphate acetaldehydetransferase (EC 2.2.1.6), encoded by U5K_RS07180 or (U5K_RS17780 and U5K_RS17785) or U5K_RS03575 or (U5K_RS11815 and U5K_RS11810).
- (S)-2-Acetolactate + Thiamine diphosphate <-> Hydroxy ethyl Thiamin diphosphate + Pyruvate in the cytosol. 2-Acetolactate pyruvate-lyase (carboxylating) (EC 2.2.1.6), encoded by 1158465.3.2664_6.peg or 1158465.3.2665_7.peg.
- S-Acetyldihydrolipoamide + Thiamine diphosphate -> Hydroxy ethyl Thiamin diphosphate + lipoamide in the cytosol. Lipoamide synthase (EC 1.2.4.1), encoded by U5K_RS11815 and U5K_RS11810.
- 2 2-methylbutanoyl-CoA(4-) + O2 -> 2 2-methylcrotonoyl-CoA(4-) + 2 H2O in the cytosol. (S)-2-methylbutanoyl-CoA:oxygen 2,3-oxidoreductase (EC 1.3.8.1), encoded by U5K_RS03990 or U5K_RS07115.
- (R)-2,3-Dihydroxy-3-methylbutanoate -> 3-methyl-2-oxobutanoate + H2O in the cytosol. dihydroxy-acid dehydratase (2,3-dihydroxy-3-methylbutanoate) (EC 4.2.1.9), encoded by 1158465.3.2663.peg.
- 3-hydroxy-2-methylpropanoate + NAD+ -> 2-methyl-3-oxopropanoate + H+ + NADH in the cytosol. 3 hydroxyisobutyrate dehydrogenase (EC 1.1.1.31), encoded by U5K_RS07380 or U5K_RS04320.
- D-erythro-3-Methylmalate + NAD+ -> 2-Oxobutanoate + CO2 + NADH in the cytosol. (2R,3S)-3-methylmalate:NAD+ oxidoreductase, encoded by 1158465.3.2668.peg.
- 3-Carboxy-2-hydroxy-4-methylpentanoate + NAD+ <-> 3-Carboxy-4-methyl-2-oxopentanoate + H+ + NADH in the cytosol. 3-isopropylmalate dehydrogenase (EC 1.1.1.85), encoded by 1158465.3.2668.peg.
- 3-Carboxy-4-methyl-2-oxopentanoate + H+ -> 4-methyl-2-oxopentanoate + CO2 in the cytosol. 2-Oxo-4-methyl-3-carboxypentanoate decarboxylation (EC 1.1.1.85), no gene assigned.
- 3-Carboxy-2-hydroxy-4-methylpentanoate <-> 2-Isopropylmaleate + H2O in the cytosol. 3-isopropylmalate dehydratase (EC 4.2.1.33), encoded by 1158465.3.2669_15.peg or 1158465.3.2670_16.peg.
- 2-Isopropylmaleate + H2O <-> 3-Carboxy-3-hydroxy-4-methylpentanoate in the cytosol. 2-isopropylmalate hydratase (EC 4.2.1.33), encoded by 1158465.3.2669_15.peg or 1158465.3.2670_16.peg.
- (R)-2,3-Dihydroxy-3-methylbutanoate + NADP+ <-> (S)-2-Acetolactate + H+ + NADPH in the cytosol. ketol-acid reductoisomerase (2,3-dihydroxy-3-methylbutanoate) (EC 1.1.1.86), encoded by 1158465.3.2666.peg.
- (S)-2-Acetolactate <-> 2-Oxo-3-hydroxyisovalerate in the cytosol. (S)-2-Acetolactate isomerase (EC 5.4.99.3, 1.1.1.86), encoded by 1158465.3.2666.peg.
- (R)-2,3-Dihydroxy-3-methylbutanoate + NADP+ <-> 2-Oxo-3-hydroxyisovalerate + H+ + NADPH in the cytosol. ketol-acid reductoisomerase (2,3-dihydroxy-3-methylbutanoate) (EC 1.1.1.86), encoded by 1158465.3.2666.peg.
- 2-methylacetoacetyl-CoA(4-) + CoA -> Acetyl-CoA + Propanoyl-CoA in the cytosol. 2-Methylacetyl-CoA thiolase (EC 2.3.1.16), encoded by U5K_RS08130 or U5K_RS09380 or U5K_RS07375.

Genes: U5K_RS17790, U5K_RS14840, U5K_RS14850, U5K_RS14845, 1158465.3.2667.peg, 1158465.3.2664_6.peg, 1158465.3.2665_7.peg, U5K_RS07180, U5K_RS17780, U5K_RS17785, U5K_RS03575, U5K_RS11815, U5K_RS11810, U5K_RS03990, U5K_RS07115, 1158465.3.2666.peg, 1158465.3.2663.peg, U5K_RS07380, U5K_RS04320, 1158465.3.1085_18.peg, 1158465.3.2668.peg, 1158465.3.2669_15.peg, 1158465.3.2670_16.peg, U5K_RS08130, U5K_RS09380, U5K_RS07375